A KEGG organism pathway
Organism: Halobacterium sp. BOL4-2 (Prokaryotes > Archaea > Methanobacteriota > Halobacterium)
Genes are placed on KEGG's reference pathway by orthology. The organism may not use every step.

## Reaction sequence 1
1) Propanoyl-CoA => (S)-Methylmalonyl-CoA. ATP + Propanoyl-CoA + HCO3- <=> ADP + Orthophosphate + (S)-Methylmalonyl-CoA (R01859, EC 6.4.1.3). Catalysed by acetyl-CoA/propionyl-CoA/long-chain acyl-CoA carboxylase, biotin carboxylase, biotin carboxyl carrier protein: JRZ79_05970; acetyl-CoA/propionyl-CoA carboxylase carboxyl transferase subunit: JRZ79_05960; acetyl-CoA/propionyl-CoA carboxylase, PccX subunit: JRZ79_05965.
2) (S)-Methylmalonyl-CoA => (R)-Methylmalonyl-CoA. (R)-Methylmalonyl-CoA <=> (S)-Methylmalonyl-CoA (R02765, EC 5.1.99.1). Catalysed by methylmalonyl-CoA/ethylmalonyl-CoA epimerase: mce (JRZ79_01780).
3) (R)-Methylmalonyl-CoA <=> Succinyl-CoA (R00833, EC 5.4.99.2). Catalysed by methylmalonyl-CoA mutase, N-terminal domain: JRZ79_01790, JRZ79_02510; methylmalonyl-CoA mutase, C-terminal domain: JRZ79_02585.

## Reaction sequence 2 (genes listed for only part of it)
1) Acetyl-CoA + Oxaloacetate <=> Citrate. Citrate + CoA <=> Acetyl-CoA + H2O + Oxaloacetate (R00351, EC 2.3.3.1, 2.3.3.5). Catalysed by citrate synthase: JRZ79_08180.
2) Citrate <=> cis-Aconitate. Citrate <=> cis-Aconitate + H2O (R01325, EC 4.2.1.3). Catalysed by aconitate hydratase: JRZ79_10425, JRZ79_11405.
3) cis-Aconitate <=> Isocitrate. Isocitrate <=> cis-Aconitate + H2O (R01900, EC 4.2.1.3). Catalysed by aconitate hydratase: JRZ79_10425, JRZ79_11405.
4) Isocitrate => Glyoxylate. Reaction R00479. No gene is listed for this step.
5) Acetyl-CoA + Glyoxylate => (S)-Malate. Reaction R00472 or R00473 then R10612. No gene is listed for this step.
6) (S)-Malate <=> Oxaloacetate. (S)-Malate + NAD+ <=> Oxaloacetate + NADH + H+ (R00342, EC 1.1.1.37). Catalysed by malate dehydrogenase: JRZ79_09290.

## Further reactions
  Acetyl-CoA => Acetoacetyl-CoA. 2 Acetyl-CoA <=> CoA + Acetoacetyl-CoA (R00238, EC 2.3.1.9). Catalysed by acetyl-CoA C-acetyltransferase: JRZ79_02605, JRZ79_03565.
  (2S)-Ethylmalonyl-CoA <=> (2R)-Ethylmalonyl-CoA (R09979, EC 5.1.99.1). Catalysed by methylmalonyl-CoA/ethylmalonyl-CoA epimerase: mce.
  2-Phosphoglycolate => Glycolate. 2-Phosphoglycolate + H2O <=> Glycolate + Orthophosphate (R01334, EC 3.1.3.18). Catalysed by phosphoglycolate phosphatase: JRZ79_05775, JRZ79_06895; phosphoglycolate phosphatase: JRZ79_02745.
  Glycine => L-Serine. 5,10-Methylenetetrahydrofolate + Glycine + H2O <=> Tetrahydrofolate + L-Serine (R00945, EC 2.1.2.1). Catalysed by glycine hydroxymethyltransferase: JRZ79_05520.
  Glycine => Ammonia. Glycine + Tetrahydrofolate + NAD+ <=> 5,10-Methylenetetrahydrofolate + Ammonia + CO2 + NADH + H+ (R01221, EC 1.4.1.27). Catalysed by glycine cleavage system P protein (glycine dehydrogenase) subunit 1: gcvPA (JRZ79_06230); glycine cleavage system P protein (glycine dehydrogenase) subunit 2: gcvPB (JRZ79_06225); dihydrolipoyl dehydrogenase: lpdA (JRZ79_08685); glycine cleavage system T protein (aminomethyltransferase): gcvT (JRZ79_06240), JRZ79_10155; glycine cleavage system H protein: gcvH (JRZ79_06235).
  L-Glutamate => L-threo-3-Methylaspartate. L-threo-3-Methylaspartate <=> L-Glutamate (R00262, EC 5.4.99.1). Catalysed by methylaspartate mutase sigma subunit: mamA (JRZ79_08955); methylaspartate mutase epsilon subunit: JRZ79_08960.
  L-threo-3-Methylaspartate => Mesaconate. L-threo-3-Methylaspartate <=> Mesaconate + Ammonia (R03696, EC 4.3.1.2). Catalysed by methylaspartate ammonia-lyase: JRZ79_08965.
  D-Ribulose 1,5-bisphosphate => D-Ribulose 1-phosphate. D-Ribulose 1,5-bisphosphate + H2O <=> D-Ribulose 1-phosphate + Orthophosphate (R13090, EC 3.1.3.109). Catalysed by ribulose-1,5-bisphosphate 5-phosphatase: JRZ79_04690.
  D-Ribulose 1-phosphate <=> Glycerone phosphate + Glycolaldehyde (R12696, EC 4.1.2.-). Catalysed by ribulose 1-phosphate aldolase: JRZ79_04685.
  L-Glutamate => L-Glutamine. ATP + L-Glutamate + Ammonia <=> ADP + Orthophosphate + L-Glutamine (R00253, EC 6.3.1.2). Catalysed by glutamine synthetase: glnA (JRZ79_08135).
  Acetate => Acetyl-CoA. ATP + Acetate + CoA <=> AMP + Diphosphate + Acetyl-CoA (R00235, EC 6.2.1.1). Catalysed by acetyl-CoA synthetase: JRZ79_01810, acs (JRZ79_03820).
  N-Formylderivatives => Formate. 10-Formyltetrahydrofolate + H2O <=> Formate + Tetrahydrofolate (R00944, EC 3.5.1.10). Catalysed by formyltetrahydrofolate deformylase: JRZ79_07585.
  Ethylene glycol <=> Glycolaldehyde. Ethylene glycol + NAD+ <=> Glycolaldehyde + NADH + H+ (R01781, EC 1.1.1.-). Catalysed by glycolaldehyde reductase: JRZ79_12055.

## Compounds on the reference map, across all species
Oxygen; CO2; Ammonia; Pyruvate; Acetyl-CoA; L-Glutamate; 2-Oxoglutarate; Hydrogen peroxide; Acetate; Oxaloacetate; Glycine; Succinate; Glyoxylate; L-Aspartate; Formate; L-Glutamine; L-Serine; Succinyl-CoA; Propanoyl-CoA; Glycerone phosphate; Butanoyl-CoA; (S)-Malate; Citrate; Glycolate; Hydroxypyruvate; 3-Phospho-D-glycerate; Oxalate; D-Glycerate; Glycolaldehyde; Isocitrate; Oxalyl-CoA; Acetoacetyl-CoA; cis-Aconitate; meso-Tartaric acid; 2-Phospho-D-glycerate; (S)-Methylmalonyl-CoA; Formyl-CoA; Crotonoyl-CoA; Pentanoyl-CoA; (R,R)-Tartaric acid; Dihydroxyfumarate; 2-Phosphoglycolate; 4-Hydroxy-2-oxoglutarate; 2-Hydroxy-3-oxopropanoate; D-Ribulose 1,5-bisphosphate; (R)-Methylmalonyl-CoA; Ethylene glycol; Mesaconate; 3-Ethylmalate; 3-Oxalomalate; 3-Propylmalate; Formyl phosphate; 2-Hydroxy-3-oxoadipate; 2-Hydroxy-3-oxosuccinate; trans-2,3-Epoxysuccinate; (R)-3-Hydroxybutanoyl-CoA; L-threo-3-Methylaspartate; L-Malyl-CoA; Iminoaspartate; L-erythro-3-Methylmalyl-CoA; 2-Methylfumaryl-CoA; N-Formylderivatives; (2S)-Ethylmalonyl-CoA; (2S)-Methylsuccinyl-CoA; D-erythro-3-Hydroxyaspartate; (2R)-Ethylmalonyl-CoA; D-Ribulose 1-phosphate

This pathway is Glyoxylate and dicarboxylate metabolism - Halobacterium sp. BOL4-2.
KEGG pathway habo00630
Class: Metabolism > Carbohydrate metabolism

## Modules complete in this genome
  Propanoyl-CoA metabolism, propanoyl-CoA => succinyl-CoA (M00741)
  Glycine cleavage system (M00621)
  Pentose bisphosphate pathway (nucleoside degradation), archaea, nucleoside/NMP => 3-PGA/glycerone phosphate (M00968)

## Related pathways
  Glycolysis / Gluconeogenesis; Citrate cycle (TCA cycle); Pentose phosphate pathway; Ascorbate and aldarate metabolism; Fatty acid degradation; Purine metabolism; Alanine, aspartate and glutamate metabolism; Glycine, serine and threonine metabolism; Cysteine and methionine metabolism; Pyruvate metabolism; Carbon fixation by Calvin cycle; Vitamin B6 metabolism; Nitrogen metabolism
